One subsystem of KBase model GCF_000025725.1, a genome-scale metabolic model of Denitrovibrio acetiphilus DSM 12809: 12 reactions and 5 genes.
The model file names no subsystems; reactions are grouped by the subsystem or pathway that their identifiers have in BiGG, VMH, KEGG or MetaCyc, so a group may be only a fragment of its pathway.

1. L-Tyrosine:2-oxoglutarate aminotransferase, EC 2.6.1.1, 2.6.1.5, 2.6.1.57
   2-Oxoglutarate + L-Tyrosine ⇌ L-Glutamate + p-hydroxyphenylpyruvate  (cytosol)
   Genes: (DACET_RS07770 and DACET_RS08300 and DACET_RS13085 and DACET_RS14545) or DACET_RS14925

2. (1R,6R)-6-hydroxy-2-succinylcyclohexa-2,4-diene-1-carboxylate hydrolyase (2-succinylbenzoate-forming), EC 4.2.1.113
   SHCHC → H2O + Succinylbenzoate  (cytosol)

3. O-Succinylbenzoate:CoA ligase (AMP-forming), EC 6.2.1.26
   ATP + CoA + Succinylbenzoate → PPi + AMP + H+ + Succinylbenzoyl-CoA  (cytosol)

4. O-Succinylbenzoyl-CoA 1,4-dihydroxy-2-naphthoate-lyase, EC 4.1.3.36
   Succinylbenzoyl-CoA → CoA + 1-4-Dihydroxy-2-naphthoate  (cytosol)

5. Chorismate hydroxymutase, EC 5.4.4.2, 5.4.99.6
   Chorismate → Isochorismate  (cytosol)

6. chorismate pyruvate-lyase (4-hydroxybenzoate-forming), EC 4.1.3.40
   Chorismate → Pyruvate + 4-Hydroxybenzoate  (cytosol)

7. all-trans-octaprenyl-diphosphate:4-hydroxybenzoate 3-octaprenyltransferase, EC 2.5.1.-, 2.5.1.39
   4-Hydroxybenzoate + Farnesylfarnesylgeraniol → PPi + H+ + 3-Octaprenyl-4-hydroxybenzoate  (cytosol)

8. 3-octaprenyl-4-hydroxybenzoate carboxy-lyase, EC 4.1.1.-
   H+ + 3-Octaprenyl-4-hydroxybenzoate → CO2 + 2-Octaprenylphenol  (cytosol)

9. S-adenosyl-L-methionine:3-(all-trans-octaprenyl)benzene-1,2-diol 2-O-methyltransferase, EC 2.1.1.222
   S-Adenosyl-L-methionine + 2-Octaprenyl-6-hydroxyphenol → S-Adenosyl-homocysteine + H+ + 2-Octaprenyl-6-methoxyphenol  (cytosol)

10. rxn03397_c0, EC 2.1.1.201
   S-Adenosyl-L-methionine + 2-Octaprenyl-6-methoxy-1,4-benzoquinone → S-Adenosyl-homocysteine + H+ + 2-Octaprenyl-3-methyl-6-methoxy-1,4-benzoquinone  (cytosol)

11. 2-Octaprenyl-3-methyl-6-methoxy-1,4-benzoquinone ,NADPH2:oxygen oxidoreductase, EC 1.14.13.-
   NADPH + O2 + H+ + 2-Octaprenyl-3-methyl-6-methoxy-1,4-benzoquinone → H2O + NADP + 2-Octaprenyl-3-methyl-5-hydroxy-6-methoxy-1,4-benzoquinone  (cytosol)

12. 3-demethylubiquinone-9 3-o-methyltransferase, EC 2.1.1.64
   S-Adenosyl-L-methionine + 2-Octaprenyl-3-methyl-5-hydroxy-6-methoxy-1,4-benzoquinone → S-Adenosyl-homocysteine + H+ + Ubiquinone-8  (cytosol)

Subsystem: Ubiquinone and other terpenoid-quinone biosynthesis